Organism: Saccharomyces cerevisiae
Category: Metabolite Pathway / Metabolic

## Description
The biosynthesis of cardiolipin (CL) begins in the endoplasmic reticulum. Glycerone phosphate interacts with an NADPH resulting in the release of NADP and glycerol 3-phosphate. Glycerol 3-phosphate reacts with glycerol-3-phosphate O-acyltransferase resulting in the release of 1-acyl-sn-glycerol 3-phosphate (lysophosphatidic acid or LysoPA). The resulting compound reacts with an acyl-CoA via lysophosphatidate acyltransferase, resulting in the release of a phosphatidic acid (PA or 1,2-diacyl-sn-glycerol 3-phosphate). Phosphatidic acid is transported to the mitochondrial outer membrane. Once in, it gets transported into the mitochondrial inner membrane. The phosphatidic acid reacts with cytidine triphosphate through a phosphatidate cytidyltransferase resulting in the release of a CDP-diacylglycerol (CDP-DG). The resulting compound reacts with a glycerol 3-phosphate through a CDP-diacylglycerol-glycerol-3-phosphate 3-phosphatidyltransferase resulting in the release of cytidine monophosphate and phosphatidylglycerophosphate (PGP). PGP reacts with phosphatidylglycerophosphatase GEP4 resulting in the release of phosphatidylglycerol (PG). PG reacts with a CDP-DG through a cardiolipin synthase resulting in the release of CL and cytidine monophosphate. Cardiolipin remodelling begins with the removal of an acyl chain to form 1-monolysocardiolipin (1-MLCL) via the lipase Cld1p. This is followed by the enzyme Taz1p transferring an acyl chain from a phospholipid (e.g. phosphatidylcholine) to reform cardiolipin.

## Proteins
Glycerol-3-phosphate O-acyltransferase 2 (GPT2, P36148); Glycerol-3-phosphate O-acyltransferase 1 (SCT1, P32784); acyl-CoA:lyso-phospholipid acyltransferase (ALE1, Q08548); Probable 1-acyl-sn-glycerol-3-phosphate acyltransferase (SLC1, P33333); Lipase 4 (TGL4, P36165); Lysophosphatidic acid:oleoyl-CoA acyltransferase 1 (LOA1, Q06508); Lipase 5 (TGL5, Q12043); CDP-diacylglycerol--glycerol-3-phosphate 3-phosphatidyltransferase (PGS1, P25578); Phosphatidate cytidylyltransferase, mitochondrial (TAM41, P53230); Phosphatidylglycerophosphatase GEP4, mitochondrial (GEP4, P38812); Protein UPS1, mitochondrial (UPS1, Q05776); Mitochondrial distribution and morphology protein 34 (MDM34, P53083); Phosphatidate cytidylyltransferase (CDS1, P38221); Mitochondrial distribution and morphology protein 35 (MDM35, O60200); Maintenance of mitochondrial morphology protein 1 (MMM1, P41800); Mitochondrial distribution and morphology protein 10 (MDM10, P18409); Mitochondrial distribution and morphology protein 12 (MDM12, Q92328); Cardiolipin synthase (CMP-forming) (CRD1, Q07560); lipase Cldp1 (CENPK1137D_3078, N1P9W4); transacylase Taz1p (CENPK1137D_1833, N1NWI7)

## Metabolites
(2E)-Hexadecenoyl-CoA; 1-MLCL(0:0/16:0/16:0/16:0); 1-palmitoylglycerol 3-phosphate; 2-MLCL(16:0/16:0/16:0/0:0); CDP-DG(10:0/14:0); CDP-DG(24:1(11Z)/24:1(11Z)); CL(10:0/14:0/24:1(11Z)/24:1(11Z)); Coenzyme A; Cytidine monophosphate; Cytidine triphosphate; Glycerol 3-phosphate; Glycerone phosphate; Hydrogen Ion; NADP; NADPH; PA(10:0/14:0); PG(16:0/16:0); PGP(16:0/16:0); Palmityl-CoA; Phosphate; Pyrophosphate; Water

## Reactions and transport
1. Hydrogen Ion + Glycerone phosphate + NADPH => NADP + Glycerol 3-phosphate
2. (2E)-Hexadecenoyl-CoA + Glycerol 3-phosphate => Coenzyme A + 1-palmitoylglycerol 3-phosphate; catalysed by Glycerol-3-phosphate O-acyltransferase (GPT2, SCT1)
3. Palmityl-CoA + 1-palmitoylglycerol 3-phosphate => Coenzyme A + PA(10:0/14:0); catalysed by oleoyl-CoA: lysophosphatidate acyltransferase (LOA1, ALE1, TGL4, SLC1, TGL5)
4. Transport: PA(10:0/14:0) [Mitochondrial Outer Membrane] => PA(10:0/14:0) [Inner Membrane]; transporter: Ups1/Mdm35p heterodimer (UPS1, MDM35)
5. Transport: PA(10:0/14:0) [Endoplasmic Reticulum] => PA(10:0/14:0) [Mitochondrial Outer Membrane]; transporter: ERMES COMPLEX (MMM1, MDM12, MDM10, MDM34)
6. PA(10:0/14:0) + Cytidine triphosphate + Hydrogen Ion => CDP-DG(10:0/14:0) + Pyrophosphate; catalysed by Phosphatidate cytidylyltransferase (CDS1, TAM41); EC 2.7.7.41
7. CDP-DG(10:0/14:0) + Glycerol 3-phosphate => Cytidine monophosphate + PGP(16:0/16:0) + Hydrogen Ion; catalysed by CDP-diacylglycerol--glycerol-3-phosphate 3-phosphatidyltransferase (PGS1); EC 2.7.8.5
8. Water + PGP(16:0/16:0) => PG(16:0/16:0) + Phosphate; catalysed by Phosphatidylglycerophosphatase GEP4, mitochondrial (GEP4); EC 3.1.3.27
9. PG(16:0/16:0) + CDP-DG(24:1(11Z)/24:1(11Z)) => Cytidine monophosphate + CL(10:0/14:0/24:1(11Z)/24:1(11Z)) + Hydrogen Ion; catalysed by Cardiolipin synthase (CMP-forming) (CRD1); EC 2.7.8.41
10. CL(10:0/14:0/24:1(11Z)/24:1(11Z)) => CL(10:0/14:0/24:1(11Z)/24:1(11Z)) (the change is not specified)
11. CL(10:0/14:0/24:1(11Z)/24:1(11Z)) => 1-MLCL(0:0/16:0/16:0/16:0); catalysed by lipase Cldp1 (CENPK1137D_3078)
12. 1-MLCL(0:0/16:0/16:0/16:0) => 2-MLCL(16:0/16:0/16:0/0:0)
13. 2-MLCL(16:0/16:0/16:0/0:0) => 2-MLCL(16:0/16:0/16:0/0:0) (the change is not specified)
14. 2-MLCL(16:0/16:0/16:0/0:0) => CL(10:0/14:0/24:1(11Z)/24:1(11Z)); catalysed by transacylase Taz1p (CENPK1137D_1833)

## References
PMID 8196651, PMID 7961476, PMID 15210723, PMID 7476212, PMID 8789261, PMID 9169874, PMID 11544256, PMID 8196765, PMID 24374639, PMID 7608137, PMID 1332308, PMID 8972579, PMID 8203164

Pathway: Cardiolipin Biosynthesis CL(10:0/14:0/24:1(11Z)/24:1(11Z)) (SMP0003468, PW004266)